Cardiolipin Biosynthesis CL(10:0/10:0/13:0/a-25:0) (SMP0175392, PW177084)

Organism: Homo sapiens
Category: Metabolic

Reactions among these elements:
1. Dihydroxyacetone phosphate + NADH => Glycerol 3-phosphate + NAD; catalyst: Glycerol-3-phosphate dehydrogenase [NAD(+)], cytoplasmic (GPD1)
2. Decanoyl-CoA + Glycerol 3-phosphate => Coenzyme A + LysoPA(10:0/0:0); catalyst: Glycerol-3-phosphate acyltransferase (GPAM), glycerol-3-phosphate acyltransferase
3. LysoPA(10:0/0:0) + Decanoyl-CoA => Coenzyme A + PA(10:0/10:0); catalyst: 1-Acyl-sn-glycerol-3-phosphate acyltransferase epsilon

Proteins:
Glycerol-3-phosphate dehydrogenase [NAD(+)], cytoplasmic (GPD1, P21695); 1-Acyl-sn-glycerol-3-phosphate acyltransferase epsilon (AGPAT5, Q9NUQ2); Phosphatidate cytidylyltransferase 2 (CDS2, O95674); CDP-diacylglycerol--glycerol-3-phosphate 3-phosphatidyltransferase, mitochondrial (PGS1, Q32NB8); Phosphatidylglycerophosphatase and protein-tyrosine phosphatase 1 (PTPMT1, Q8WUK0); Cardiolipin synthase (CRLS1, Q9UJA2); Glycerol-3-phosphate acyltransferase

Genes in the diagram:
GPAM

Metabolites:
CDP-DG(10:0/10:0); Coenzyme A; Cytidine monophosphate; Cytidine triphosphate; Decanoyl-CoA; Dihydroxyacetone phosphate; Glycerol 3-phosphate; Hydrogen Ion; LysoPA(10:0/0:0); NAD; NADH; PA(10:0/10:0); PG(16:0/16:0); PGP(10:0/10:0); Phosphate; Pyrophosphate; Water

Description:
Cardiolipin (CL) is an important component of the inner mitochondrial membrane where it constitutes about 20% of the total lipid composition. It is essential for the optimal function of numerous enzymes that are involved in mitochondrial energy metabolism (Wikipedia). Cardiolipin biosynthesis occurs mainly in the mitochondria, but there also exists an alternative synthesis route for CDP-diacylglycerol that takes place in the endoplasmic reticulum. This second route may supplement this pathway. All membrane-localized enzymes are coloured dark green in the image. First, dihydroxyacetone phosphate (or glycerone phosphate) from glycolysis is used by the cytosolic enzyme glycerol-3-phosphate dehydrogenase [NAD(+)] to synthesize sn-glycerol 3-phosphate. Second, the mitochondrial outer membrane enzyme glycerol-3-phosphate acyltransferase esterifies an acyl-group to the sn-1 position of sn-glycerol 3-phosphate to form 1-acyl-sn-glycerol 3-phosphate (lysophosphatidic acid or LPA). Third, the enzyme 1-acyl-sn-glycerol-3-phosphate acyltransferase converts LPA into phosphatidic acid (PA or 1,2-diacyl-sn-glycerol 3-phosphate) by esterifying an acyl-group to the sn-2 position of the glycerol backbone. PA is then transferred to the inner mitochondrial membrane to continue cardiolipin synthesis. Fourth, magnesium-dependent phosphatidate cytidylyltransferase catalyzes the conversion of PA into CDP-diacylglycerol. Fifth, CDP-diacylglycerol--glycerol-3-phosphate 3-phosphatidyltransferase synthesizes phosphatidylglycerophosphate (PGP). Sixth, phosphatidylglycerophosphatase and protein-tyrosine phosphatase dephosphorylates PGP to form phosphatidylglycerol (PG). Last, cardiolipin synthase catalyzes the synthesis of cardiolipin by transferring a phosphatidyl group from a second CDP-diacylglycerol to PG. It requires a divalent metal cation cofactor.

References:
PMID 16678169, PMID 21173190, PMID 22409430, PMID 18238778, PMID 24549054, PMID 7772607, PMID 14702039, PMID 17974005